One subsystem of AGORA2 Lactobacillus salivarius CECT 5713, a genome-scale metabolic model of Lactobacillus salivarius CECT 5713, version 2.01: 4 reactions and 5 genes.
Reactions are grouped by the subsystem they have in other AGORA2 strains.

reaction | equation | compartment | EC | gene rule | PMID
Alanyl Aminopeptidase (Cys-Gly) | L-cysteinylglycine + H2O → L-cysteine + Glycine | cytoplasm | 3.4.11.1, 3.4.11.2, 3.4.11.23, 3.4.13.-, 3.4.13.18 | HN6_RS06735 or HN6_RS05770 | -
Gamma-Glutamylcysteine Synthetase | ATP + L-cysteine + L-glutamate → ADP + gamma-L-Glutamyl-L-cysteine + H+ + phosphate | cytoplasm | 6.3.2.2 | WP_014568033.1 or HN6_RS00315 | -
Glutathione Synthetase | ATP + gamma-L-Glutamyl-L-cysteine + Glycine → ADP + Reduced glutathione + H+ + phosphate | cytoplasm | 6.3.2.3 | - | -
glutathione disulfide reductase | 2 Reduced glutathione + NADP+ ⇌ Oxidized glutathione + H+ + NADPH | cytoplasm | 1.8.1.7 | WP_014567994.1 | -

Genes: HN6_RS06735, HN6_RS05770, WP_014568033.1, HN6_RS00315, WP_014567994.1

Subsystem: Glutathione metabolism